Caccovivens_sp930979925_corn_gapFilled_adapted (ParkinsonLab/Chicken_microbiome): Calvin-Benson-Bassham cycle
Organism: an organism or community that the file does not name
7 reactions and 4 genes.
The model file names no subsystems; reactions are grouped by the subsystem or pathway that their identifiers have in BiGG, VMH, KEGG or MetaCyc, so a group may be only a fragment of its pathway.

1. D-fructose-1,6-bisphosphate D-glyceraldehyde-3-phosphate-lyase (glycerone-phosphate-forming), EC 4.1.2.13, 4.1.2.7
   D-fructose-1,6-bisphosphate <-> Glyceraldehyde3-phosphate + Glycerone-phosphate  (cytosol)
   Genes: k141_34_898_35

2. D-glyceraldehyde-3-phosphate aldose-ketose-isomerase, EC 5.3.1.1
   Glyceraldehyde3-phosphate <-> Glycerone-phosphate  (cytosol)
   Genes: k141_140_8773_8048

3. Sedoheptulose 1,7-bisphosphate D-glyceraldehyde-3-phosphate-lyase, EC 4.1.2.13, 4.1.2.7
   Sedoheptulose 1,7-bisphosphate <-> Glycerone-phosphate + D-Erythrose4-phosphate  (cytosol)
   Genes: k141_34_898_35

4. D-Fructose 1-phosphate D-glyceraldehyde-3-phosphate-lyase, EC 4.1.2.13, 4.1.2.7
   D-fructose-1-phosphate <-> Glycerone-phosphate + D-Glyceraldehyde  (cytosol)
   Genes: k141_34_898_35

5. beta-D-fructose-1,6-bisphosphate D-glyceraldehyde-3-phosphate-lyase (glycerone-phosphate-forming), EC 4.1.2.13, 4.1.2.7
   1,6-di-O-phosphonato-beta-D-fructofuranose <-> Glyceraldehyde3-phosphate + Glycerone-phosphate  (cytosol)
   Genes: k141_34_898_35

6. ATP:3-phospho-D-glycerate 1-phosphotransferase, EC 2.7.2.3
   ATP + 3-Phosphoglycerate <-> ADP + 1,3-Bisphospho-D-glycerate  (cytosol)
   Genes: k141_140_9957_8791

7. D-Glyceraldehyde-3-phosphate:NADP+ oxidoreductase(phosphorylating), EC 1.2.1.13
   H+ + 1,3-Bisphospho-D-glycerate + NADPH -> Phosphate + Glyceraldehyde3-phosphate + NADP  (cytosol)
   Genes: k141_339_4485_5483